Organism: Pseudomonas putida KT2440
Category: Metabolite Pathway / Metabolic
Propagated by homology from SMP0002056

## Summary
Diacetylchitobiose (also known as N,N'-diacetylchitobiose and chitobiose) is a sole source of carbon for E.coli. PTS system mannitol-specific EIICBA component facilitates the imports of diacetylchitobiose as well as the phosphorylation to diacetylchitobiose 6'-phosphate. Later on, diacetylchitobiose 6'-phosphate is hydrolyzed to N-monoacetylchitobiose 6'-phosphate, which also produce acetic acid. N-monoacetylchitobiose 6'-phosphate undergoes further hydrolyzation to form N-Acetyl-D-Glucosamine 6-Phosphate and glucosamine by monoacetylchitobiose-6-phosphate hydrolase.

Pathway: Chitobiose Degradation (SMP0470168)